One subsystem of 1951596.0 (lanl/friendlyNets), a genome-scale metabolic model of Clostridiales bacterium UBA643: 9 reactions and 3 genes.
The model file names no subsystems; reactions are grouped by the subsystem or pathway that their identifiers have in BiGG, VMH, KEGG or MetaCyc, so a group may be only a fragment of its pathway.

- S-Adenosyl-L-methionine + Malonyl-acyl-carrierprotein- → S-Adenosyl-homocysteine + Malonyl-acp-methyl-ester in the cytosol. rxn41452_c0 (EC 2.1.1.197), no gene assigned.
- Malonyl-acp-methyl-ester + Malonyl-acyl-carrierprotein- ⇌ CO2 + ACP + 3-Ketoglutaryl-ACP-methyl-ester in the cytosol. 3-oxo-glutaryl-[acp] methyl ester synthase, encoded by NLM07944.1.
- 3-Ketoglutaryl-ACP-methyl-ester + NADPH + H+ ⇌ 3-Hydroxyglutaryl-ACP-methyl-ester + NADP in the cytosol. 3-oxo-glutaryl-[acp] methyl ester reductase (EC 1.1.1.100), encoded by NLM07945.1.
- 3-Hydroxyglutaryl-ACP-methyl-ester → Enoylglutaryl-ACP-methyl-esters + H2O in the cytosol. RXN-11477 (EC 4.2.1.59), encoded by NLM07943.1.
- NADPH + H+ + Enoylglutaryl-ACP-methyl-esters → Glutaryl-ACP-methyl-esters + NADP in the cytosol. RXN-11478 (EC 1.3.1.10), no gene assigned.
- Malonyl-acyl-carrierprotein- + Glutaryl-ACP-methyl-esters → CO2 + ACP + 3-Ketopimeloyl-ACP-methyl-esters in the cytosol. RXN-11479 (EC 2.3.1.41), no gene assigned.
- 3-Ketopimeloyl-ACP-methyl-esters + NADPH + H+ ⇌ NADP + 3-hydroxypimeloyl-ACP-methyl-esters in the cytosol. 3-oxo-pimeloyl-[acp] methyl ester reductase (EC 1.1.1.100), encoded by NLM07945.1.
- 3-hydroxypimeloyl-ACP-methyl-esters → Enoylpimeloyl-ACP-methyl-esters + H2O in the cytosol. RXN-11481 (EC 4.2.1.59), encoded by NLM07943.1.
- NADPH + H+ + Enoylpimeloyl-ACP-methyl-esters → NADP + O-[S-(6-methoxycarbonylhexanoyl)pantetheine-4'-phosphoryl]-L-serine(1-) residue in the cytosol. RXN-11482 (EC 1.3.1.10), no gene assigned.

Subsystem: biotin biosynthesis I